One subsystem of Gut microbiome atlas model msp_0200, a genome-scale metabolic model of Anaerostipes caccae (metagenomic species pangenome msp_0200): 166 reactions.
The model file names no subsystems; reactions are grouped by the subsystem or pathway that their identifiers have in BiGG, VMH, KEGG or MetaCyc, so a group may be only a fragment of its pathway.

1. cytochrome-c peroxidase, EC 1.11.1.5
   2 Cytochrome c2+ [cytosol] + 2 H+ [extracellular] + H2O2 [extracellular] -> 2 Cytochrome c3+ [cytosol] + 2 H2O [extracellular]

2. t_Cl
   Cl- [boundary] <-> Cl- [cytosol]

3. t_Sulfate
   Sulfate [boundary] <-> Sulfate [cytosol]

4. t_Cu2+
   Cu2+ [boundary] <-> Cu2+ [cytosol]

5. t_Mg
   Mg [boundary] <-> Mg [cytosol]

6. t_Ca2+
   Ca2+ [boundary] <-> Ca2+ [cytosol]

7. t_NH3
   NH3 [boundary] <-> NH3 [cytosol]

8. t_H2O
   H2O [boundary] <-> H2O [cytosol]

9. t_Biomass
   Biomass [boundary] <-> Biomass [cytosol]

10. t_Butyrate
   Butyrate [boundary] <-> Butyrate [cytosol]

11. t_D-Lactate
   D-Lactate [boundary] <-> D-Lactate [cytosol]

12. t_Ethanol
   Ethanol [boundary] <-> Ethanol [cytosol]

13. t_Formate
   Formate [boundary] <-> Formate [cytosol]

14. t_H2
   H2 [boundary] <-> H2 [cytosol]

15. t_L-Lactate
   L-Lactate [boundary] <-> L-Lactate [cytosol]

16. t_Nitrite
   Nitrite [boundary] <-> Nitrite [cytosol]

17. t_Phosphate
   Phosphate [boundary] <-> Phosphate [cytosol]

18. t_Propionate
   Propionate [boundary] <-> Propionate [cytosol]

19. t_O2
   O2 [boundary] <-> O2 [cytosol]

20. t_D-Glucose
   D-Glucose [boundary] <-> D-Glucose [cytosol]

21. t_CO2
   CO2 [boundary] <-> CO2 [cytosol]

22. t_Acetate
   Acetate [boundary] <-> Acetate [cytosol]

23. t_Succinate
   Succinate [boundary] <-> Succinate [cytosol]

24. t_(S,S)-2,3-Butanediol
   (S,S)-2,3-Butanediol [boundary] <-> (S,S)-2,3-Butanediol [cytosol]

25. t_BDOH
   BDOH [boundary] <-> BDOH [cytosol]

26. t_H2S
   H2S [boundary] <-> H2S [cytosol]

27. t_Fe2
   Fe2+ [boundary] <-> Fe2+ [cytosol]

28. t_fe3
   fe3 [boundary] <-> fe3 [cytosol]

29. t_Acetaldehyde
   Acetaldehyde [boundary] <-> Acetaldehyde [cytosol]

30. t_Adenosine
   Adenosine [boundary] <-> Adenosine [cytosol]

31. t_AMP
   AMP [boundary] <-> AMP [cytosol]

32. t_Amylotriose
   Amylotriose [boundary] <-> Amylotriose [cytosol]

33. t_BIOT
   BIOT [boundary] <-> BIOT [cytosol]

34. t_Choline
   Choline [boundary] <-> Choline [cytosol]

35. t_Cytidine
   Cytidine [boundary] <-> Cytidine [cytosol]

36. t_Cytosine
   Cytosine [boundary] <-> Cytosine [cytosol]

37. t_DAlanine
   D-Alanine [boundary] <-> D-Alanine [cytosol]

38. t_Deoxyadenosine
   Deoxyadenosine [boundary] <-> Deoxyadenosine [cytosol]

39. t_Deoxycytidine
   Deoxycytidine [boundary] <-> Deoxycytidine [cytosol]

40. t_Deoxyguanosine
   Deoxyguanosine [boundary] <-> Deoxyguanosine [cytosol]

41. t_Deoxyinosine
   Deoxyinosine [boundary] <-> Deoxyinosine [cytosol]

42. t_Deoxyuridine
   Deoxyuridine [boundary] <-> Deoxyuridine [cytosol]

43. t_DRibose
   D-Ribose [boundary] <-> D-Ribose [cytosol]

44. t_DSerine
   D-Serine [boundary] <-> D-Serine [cytosol]

45. t_Glycerol
   Glycerol [boundary] <-> Glycerol [cytosol]

46. t_GSH
   GSH [boundary] <-> GSH [cytosol]

47. t_Guanine
   Guanine [boundary] <-> Guanine [cytosol]

48. t_H2S2O3
   H2S2O3 [boundary] <-> H2S2O3 [cytosol]

49. t_Heme
   Heme [boundary] <-> Heme [cytosol]

50. t_Homocysteine
   Homocysteine [boundary] <-> Homocysteine [cytosol]

51. t_HYXN
   HYXN [boundary] <-> HYXN [cytosol]

52. t_Inosine
   Inosine [boundary] <-> Inosine [cytosol]

53. t_LACT
   LACT [boundary] <-> LACT [cytosol]

54. t_LAlanine
   L-Alanine [boundary] <-> L-Alanine [cytosol]

55. t_LArabinose
   L-Arabinose [boundary] <-> L-Arabinose [cytosol]

56. t_LArginine
   L-Arginine [boundary] <-> L-Arginine [cytosol]

57. t_LAsparagine
   L-Asparagine [boundary] <-> L-Asparagine [cytosol]

58. t_LAspartate
   L-Aspartate [boundary] <-> L-Aspartate [cytosol]

59. t_LCysteine
   L-Cysteine [boundary] <-> L-Cysteine [cytosol]

60. t_LGlutamate
   L-Glutamate [boundary] <-> L-Glutamate [cytosol]

61. t_LGlutamine
   L-Glutamine [boundary] <-> L-Glutamine [cytosol]

62. t_LHistidine
   L-Histidine [boundary] <-> L-Histidine [cytosol]

63. t_LInositol
   L-Inositol [boundary] <-> L-Inositol [cytosol]

64. t_LIsoleucine
   L-Isoleucine [boundary] <-> L-Isoleucine [cytosol]

65. t_LLeucine
   L-Leucine [boundary] <-> L-Leucine [cytosol]

66. t_LLysine
   L-Lysine [boundary] <-> L-Lysine [cytosol]

67. t_LMethionine
   L-Methionine [boundary] <-> L-Methionine [cytosol]

68. t_LPhenylalanine
   L-Phenylalanine [boundary] <-> L-Phenylalanine [cytosol]

69. t_LThreonine
   L-Threonine [boundary] <-> L-Threonine [cytosol]

70. t_LTryptophan
   L-Tryptophan [boundary] <-> L-Tryptophan [cytosol]

71. t_LTyrosine
   L-Tyrosine [boundary] <-> L-Tyrosine [cytosol]

72. t_LValine
   L-Valine [boundary] <-> L-Valine [cytosol]

73. t_Maltose
   Maltose [boundary] <-> Maltose [cytosol]

74. t_Niacin
   Niacin [boundary] <-> Niacin [cytosol]

75. t_Ornithine
   Ornithine [boundary] <-> Ornithine [cytosol]

76. t_PPi
   PPi [boundary] <-> PPi [cytosol]

77. t_Pyridoxol
   Pyridoxol [boundary] <-> Pyridoxol [cytosol]

78. t_XAN
   XAN [boundary] <-> XAN [cytosol]

79. t_1,3Propanediol
   1,3-Propanediol [boundary] <-> 1,3-Propanediol [cytosol]

80. t_5Deoxyadenosine
   5'-Deoxyadenosine [boundary] <-> 5'-Deoxyadenosine [cytosol]

81. t_Acetoacetate
   Acetoacetate [boundary] <-> Acetoacetate [cytosol]

82. t_BET
   BET [boundary] <-> BET [cytosol]

83. t_Calomide
   Calomide [boundary] <-> Calomide [cytosol]

84. t_Cbl
   Cbl [boundary] <-> Cbl [cytosol]

85. t_Citrate
   Citrate [boundary] <-> Citrate [cytosol]

86. t_CysGly
   Cys-Gly [boundary] <-> Cys-Gly [cytosol]

87. t_Dulcose
   Dulcose [boundary] <-> Dulcose [cytosol]

88. t_Glycine
   Glycine [boundary] <-> Glycine [cytosol]

89. t_Glycolaldehyde
   Glycolaldehyde [boundary] <-> Glycolaldehyde [cytosol]

90. t_LProline
   L-Proline [boundary] <-> L-Proline [cytosol]

91. t_Maltohexaose
   Maltohexaose [boundary] <-> Maltohexaose [cytosol]

92. t_Methanol
   Methanol [boundary] <-> Methanol [cytosol]

93. t_NAcetylDglucosamine
   N-Acetyl-D-glucosamine [boundary] <-> N-Acetyl-D-glucosamine [cytosol]

94. t_PM
   PM [boundary] <-> PM [cytosol]

95. t_Putrescine
   Putrescine [boundary] <-> Putrescine [cytosol]

96. t_Pyridoxal
   Pyridoxal [boundary] <-> Pyridoxal [cytosol]

97. t_Riboflavin
   Riboflavin [boundary] <-> Riboflavin [cytosol]

98. t_Salicin
   Salicin [boundary] <-> Salicin [cytosol]

99. t_Sorbitol
   Sorbitol [boundary] <-> Sorbitol [cytosol]

100. t_Spermidine
   Spermidine [boundary] <-> Spermidine [cytosol]

101. t_Sucrose
   Sucrose [boundary] <-> Sucrose [cytosol]

102. t_Taurine
   Taurine [boundary] <-> Taurine [cytosol]

103. t_Thiamin
   Thiamin [boundary] <-> Thiamin [cytosol]

104. t_Thymidine
   Thymidine [boundary] <-> Thymidine [cytosol]

105. t_Thyminose
   Thyminose [boundary] <-> Thyminose [cytosol]

106. t_TRHL
   TRHL [boundary] <-> TRHL [cytosol]

107. t_Tryptamine
   Tryptamine [boundary] <-> Tryptamine [cytosol]

108. t_Tyramine
   Tyramine [boundary] <-> Tyramine [cytosol]

109. t_Uracil
   Uracil [boundary] <-> Uracil [cytosol]

110. t_Uridine
   Uridine [boundary] <-> Uridine [cytosol]

111. t_Ursin
   Ursin [boundary] <-> Ursin [cytosol]

112. t_Mn2+
   Mn2+ [boundary] <-> Mn2+ [cytosol]

113. t_Formaldehyde
   Formaldehyde [boundary] <-> Formaldehyde [cytosol]

114. t_Fumarate
   Fumarate [boundary] <-> Fumarate [cytosol]

115. t_Oxidized glutathione
   Oxidized glutathione [boundary] <-> Oxidized glutathione [cytosol]

116. t_Adenine
   Adenine [boundary] <-> Adenine [cytosol]

117. t_Nicotinamide
   Nicotinamide [boundary] <-> Nicotinamide [cytosol]

118. t_4-Hydroxybenzoate
   4-Hydroxybenzoate [boundary] <-> 4-Hydroxybenzoate [cytosol]

119. t_Co2+
   Co2+ [boundary] <-> Co2+ [cytosol]

120. t_D-Glutamate
   D-Glutamate [boundary] <-> D-Glutamate [cytosol]

121. t_Chorismate
   Chorismate [boundary] <-> Chorismate [cytosol]

122. t_Folate
   Folate [boundary] <-> Folate [cytosol]

123. t_N-Acetyl-D-mannosamine
   N-Acetyl-D-mannosamine [boundary] <-> N-Acetyl-D-mannosamine [cytosol]

124. t_Siroheme
   Siroheme [boundary] <-> Siroheme [cytosol]

125. t_Menaquinone 7
   Menaquinone 7 [boundary] <-> Menaquinone 7 [cytosol]

126. NADH dehydrogenase (menaquinone-7 & 4 protons), EC 1.6.5.3
   NADH [cytosol] + 5 H+ [cytosol] + Menaquinone 7 [cytosol] -> NAD [cytosol] + mql7 [cytosol] + 4 H+ [extracellularC]

127. NADH dehydrogenase (Menaquinone 7 & 2 protons)
   NADH [cytosol] + 3 H+ [cytosol] + Menaquinone 7 [cytosol] -> NAD [cytosol] + mql7 [cytosol] + 2 H+ [extracellularC]

128. t_2-Demethylmenaquinone 8
   2-Demethylmenaquinone 8 [boundary] <-> 2-Demethylmenaquinone 8 [cytosol]

129. NADH dehydrogenase (demethylmenaquinone-8 & 3 protons) (periplasm), EC 1.6.5.3
   NADH [cytosol] + 2-Demethylmenaquinone 8 [cytosol] + H+ [extracellularC] -> NAD [cytosol] + 2-Demethylmenaquinol 8 [cytosol]

130. NADH dehydrogenase (demethylmenaquinone-8 & 2.8 protons), EC 1.6.5.3
   NADH [cytosol] + 3.8 H+ [cytosol] + 2-Demethylmenaquinone 8 [cytosol] -> NAD [cytosol] + 2-Demethylmenaquinol 8 [cytosol] + 2.8 H+ [extracellularC]

131. t_Menaquinone 8
   Menaquinone 8 [boundary] <-> Menaquinone 8 [cytosol]

132. NADH dehydrogenase (menaquinone-8 & 3 protons) (periplasm), EC 1.6.5.3
   NADH [cytosol] + 4 H+ [cytosol] + Menaquinone 8 [cytosol] -> NAD [cytosol] + Menaquinol 8 [cytosol] + 3 H+ [extracellularC]

133. NADH dehydrogenase (menaquinone-8 & 2 protons), EC 1.6.5.3
   NADH [cytosol] + 3 H+ [cytosol] + Menaquinone 8 [cytosol] -> NAD [cytosol] + Menaquinol 8 [cytosol] + 2 H+ [extracellularC]

134. t_Ubiquinone-8
   Ubiquinone-8 [boundary] <-> Ubiquinone-8 [cytosol]

135. t_2-Oxobutyrate
   2-Oxobutyrate [boundary] <-> 2-Oxobutyrate [cytosol]

136. t_3MOP
   3MOP [boundary] <-> 3MOP [cytosol]

137. t_ABEE
   ABEE [boundary] <-> ABEE [cytosol]

138. t_Neu5Ac
   Neu5Ac [boundary] <-> Neu5Ac [cytosol]

139. t_Glycerol-3-phosphate
   Glycerol-3-phosphate [boundary] <-> Glycerol-3-phosphate [cytosol]

140. t_H+
   H+ [boundary] <-> H+ [cytosol]

141. t_indol
   indol [boundary] <-> indol [cytosol]

142. t_Nicotinamide ribonucleotide
   Nicotinamide ribonucleotide [boundary] <-> Nicotinamide ribonucleotide [cytosol]

143. t_PAN
   PAN [boundary] <-> PAN [cytosol]

144. t_Pyridoxal phosphate
   Pyridoxal phosphate [boundary] <-> Pyridoxal phosphate [cytosol]

145. t_Zn2+
   Zn2+ [boundary] <-> Zn2+ [cytosol]

146. t_1,2-Diacyl-sn-glycerol dioctadecanoyl
   1,2-Diacyl-sn-glycerol dioctadecanoyl [boundary] <-> 1,2-Diacyl-sn-glycerol dioctadecanoyl [cytosol]

147. t_meso-2,6-Diaminopimelate
   meso-2,6-Diaminopimelate [boundary] <-> meso-2,6-Diaminopimelate [cytosol]

148. t_L-Serine
   L-Serine [boundary] <-> L-Serine [cytosol]

149. t_D-Fructose
   D-Fructose [boundary] <-> D-Fructose [cytosol]

150. t_D-Mannose
   D-Mannose [boundary] <-> D-Mannose [cytosol]

151. t_Oxalate
   Oxalate [boundary] <-> Oxalate [cytosol]

152. t_D-Mannitol
   D-Mannitol [boundary] <-> D-Mannitol [cytosol]

153. t_beta D-Galactose
   beta D-Galactose [boundary] <-> beta D-Galactose [cytosol]

154. t_Starch
   Starch [boundary] <-> Starch [cytosol]

155. t_octanoate
   octanoate [boundary] <-> octanoate [cytosol]

156. t_Melibiose
   Melibiose [boundary] <-> Melibiose [cytosol]

157. t_Amylose
   Amylose [boundary] <-> Amylose [cytosol]

158. t_Raffinose_Melitose
   Melitose [boundary] <-> Melitose [cytosol]

159. t_Isovaleric_acid
   Isovaleric acid [boundary] <-> Isovaleric acid [cytosol]

160. t_H2O2
   H2O2 [boundary] <-> H2O2 [cytosol]

161. NADH dehydrogenase (ubiquinone-8 & 3 protons) (periplasm), EC 1.6.5.3
   NADH [cytosol] + 4 H+ [cytosol] + Ubiquinone-8 [cytosol] -> NAD [cytosol] + Ubiquinol-8 [cytosol] + 3 H+ [extracellularC]

162. NADH:ubiquinone oxidoreductase, EC 1.6.5.3, 1.6.99.3
   QH2 [cytosol] -> Q [cytosol] + 2 H+ [extracellularC]

163. NADH dehydrogenase (ubiquinone-8 & 4 protons), EC 1.6.5.3
   NADH [cytosol] + 5 H+ [cytosol] + Ubiquinone-8 [cytosol] -> NAD [cytosol] + Ubiquinol-8 [cytosol] + 4 H+ [extracellularC]

164. NADH dehydrogenase (methylmenaquinone-7 & 4 protons), EC 1.6.5.3
   NADH [cytosol] + 5 H+ [cytosol] + methylmenaquinone 7 [cytosol] -> NAD [cytosol] + methymenaquinol 7 [cytosol] + 4 H+ [extracellularC]

165. NADH dehydrogenase (ubiquinone-8 & 3.5 protons), EC 1.6.5.3
   NADH [cytosol] + 4.5 H+ [cytosol] + Ubiquinone-8 [cytosol] -> NAD [cytosol] + Ubiquinol-8 [cytosol] + 3.5 H+ [extracellularC]

166. t_Sulfite
   Sulfite [boundary] <-> Sulfite [cytosol]

Subsystem: Transport